Leptolyngbya_sp.O-77 (paromita98/RECONSTRUCTION-OF-GENOME-SCALE-METABOLIC-MODEL): poly(glycerol phosphate) wall teichoic acid biosynthesis
Organism: an organism or community that the file does not name
7 reactions and 22 genes.

1. ATP phosphohydrolase (protein-secreting) (rxn00062_c0), EC 7.1.2.2, 3.6.3.14
   H2O + ATP → Phosphate + H+ + ADP  (cytosol)
   Genes: (NZ_AP017367_1_5063476_5064858 and NZ_AP017367_1_907100_905592) or NZ_AP017367_1_1073105_1074094 or NZ_AP017367_1_1174299_1172830 or NZ_AP017367_1_1178841_1177345 or NZ_AP017367_1_1433196_1434686 or NZ_AP017367_1_1981492_1980431 or NZ_AP017367_1_2664448_2663288 or NZ_AP017367_1_2680396_2678909 or NZ_AP017367_1_3693095_3691974 or NZ_AP017367_1_3827030_3827737 or NZ_AP017367_1_3910563_3909442 or NZ_AP017367_1_3961267_3962331 or NZ_AP017367_1_4199965_4201479 or NZ_AP017367_1_4258510_4260165 or NZ_AP017367_1_4312678_4314432 or NZ_AP017367_1_4702316_4701537 or NZ_AP017367_1_4787040_4785319 or NZ_AP017367_1_570918_569443 or NZ_AP017367_1_734345_735595 or NZ_AP017367_1_80638_82239

2. UDP-N-acetyl-D-glucosamine 2-epimerase (rxn00292_c0), EC 5.1.3.14
   H2O + UDP-N-acetylglucosamine → UDP + N-Acetyl-D-mannosamine  (cytosol)
   Genes: NZ_AP017367_1_1305544_1306629

3. UDP-N-acetyl-D-glucosamine 2-epimerase (rxn00297_c0), EC 5.1.3.14
   UDP-N-acetylglucosamine ⇌ UDP-N-acetyl-D-mannosamine  (cytosol)
   Genes: NZ_AP017367_1_1305544_1306629

4. N-acetyl-D-mannosamine N-acetylmannosaminohydrolase (rxn01953_c0), EC 5.1.3.14
   H2O + UDP-N-acetyl-D-mannosamine → UDP + N-Acetyl-D-mannosamine  (cytosol)
   Genes: NZ_AP017367_1_1305544_1306629

5. Teichoic acid (unsubstituted) export (rxn10194_c0), EC 7.5.2.4, 3.6.3.40
   Prenol-45n teichoic acid + Peptidoglycan polymer (n-1 subunits) ⇌ H+ + Undecaprenylphosphate + glycerol teichoic acid (n=45), linked, unsubstituted  (cytosol)
   Genes: NZ_AP017367_1_3827030_3827737

6. Teichoic acid (glucose substituted) export (rxn10195_c0), EC 7.5.2.4, 3.6.3.40
   Peptidoglycan polymer (n-1 subunits) + Prenol-45n teichoic acid-glucose substituted ⇌ H+ + Undecaprenylphosphate + glycerol teichoic acid (n=45), linked, glucose substituted  (cytosol)
   Genes: NZ_AP017367_1_3827030_3827737

7. Teichoic acid (D-alanine substituted) export (rxn10196_c0), EC 7.5.2.4, 3.6.3.40
   Peptidoglycan polymer (n-1 subunits) + Prenol-45n teichoic acid-alanine substituted ⇌ H+ + Undecaprenylphosphate + glycerol teichoic acid (n=45), linked, D-ala substituted  (cytosol)
   Genes: NZ_AP017367_1_3827030_3827737

Genes: NZ_AP017367_1_5063476_5064858, NZ_AP017367_1_907100_905592, NZ_AP017367_1_1073105_1074094, NZ_AP017367_1_1174299_1172830, NZ_AP017367_1_1178841_1177345, NZ_AP017367_1_1433196_1434686, NZ_AP017367_1_1981492_1980431, NZ_AP017367_1_2664448_2663288, NZ_AP017367_1_2680396_2678909, NZ_AP017367_1_3693095_3691974, NZ_AP017367_1_3827030_3827737, NZ_AP017367_1_3910563_3909442, NZ_AP017367_1_3961267_3962331, NZ_AP017367_1_4199965_4201479, NZ_AP017367_1_4258510_4260165, NZ_AP017367_1_4312678_4314432, NZ_AP017367_1_4702316_4701537, NZ_AP017367_1_4787040_4785319, NZ_AP017367_1_570918_569443, NZ_AP017367_1_734345_735595, NZ_AP017367_1_80638_82239, NZ_AP017367_1_1305544_1306629